TCA cycle III (animals) in Betaproteobacteria bacterium
Subsystem of Betaproteobacteria_bacterium (AuReMe/HoloInteract), a genome-scale metabolic model of Betaproteobacteria bacterium. It holds 6 reactions and 9 genes.

- 2-oxoglutarate + coenzyme A + NAD+ -> succinyl-CoA + CO2 + NADH in the cytosol. 2-oxoglutarate dehydrogenase complex, encoded by IPN24_01895.
- succinate + coenzyme A + ATP <-> succinyl-CoA + ADP + phosphate in the cytosol. ADP-forming succinate--CoA ligase subunit beta, encoded by (IPN24_16920) or (IPN24_16915).
- (S)-malate <-> fumarate + H2O in the cytosol. fumarate hydratase, encoded by IPN24_20465.
- (S)-malate + NAD+ <-> oxaloacetate + NADH + H+ in the cytosol. malate dehydrogenase, encoded by IPN24_01855.
- acetyl-CoA + H2O + oxaloacetate -> citrate + coenzyme A + H+ in the cytosol. citrate (Si)-synthase, encoded by IPN24_01890.
- a ubiquinone + succinate -> a ubiquinol + fumarate in the cytosol. succinate dehydrogenase flavoprotein subunit, encoded by (IPN24_01865) or (IPN24_01875) or (IPN24_01880).